Organism: Homo sapiens
Category: Metabolic

Summary
A triglyceride (TG, triacylglycerol, TAG, or triacylglyceride) is an ester derived from glycerol and three fatty acids. Triglycerides are the main constituents of body fat in humans and other animals, as well as vegetable fat. They are also present in the blood to enable the bidirectional transference of adipose fat and blood glucose from the liver, and are a major component of human skin oils. (Wikipedia) De novo biosynthesis of triglycerides is also known as the phosphatidic acid pathway, and it is mainly associated with the liver and adipose tissue. All membrane-localized enzymes are coloured dark green in the image. First, dihydroxyacetone phosphate (or glycerone phosphate) from glycolysis is used by the cytosolic enzyme glycerol-3-phosphate dehydrogenase [NAD(+)] to synthesize sn-glycerol 3-phosphate. Second, the mitochondrial outer membrane enzyme glycerol-3-phosphate acyltransferase esterifies an acyl-group to the sn-1 position of sn-glycerol 3-phosphate to form 1-acyl-sn-glycerol 3-phosphate (lysophosphatidic acid or LPA). The next three steps are localized to the endoplasmic reticulum membrane. The enzyme 1-acyl-sn-glycerol-3-phosphate acyltransferase converts LPA into phosphatidic acid (1,2-diacyl-sn-glycerol 3-phosphate) by esterifying an acyl-group to the sn-2 position of the glycerol backbone. Next, magnesium-dependent phosphatidate phosphatase catalyzes the conversion of phosphatidic acid into diacylglycerol. Last, the enzyme diacylglycerol O-acyltransferase synthesizes triacylglycerol from diacylglycerol and a fatty acyl-CoA.

Reactions and transport
1. NADH + Dihydroxyacetone phosphate + Hydrogen Ion => NAD + Glycerol 3-phosphate; catalyst: Glycerol-3-phosphate dehydrogenase [NAD(+)], cytoplasmic (GPD1)
2. Octanoyl-CoA + Glycerol 3-phosphate => Coenzyme A + LPA(8:0/0:0); catalyst: Glycerol-3-phosphate acyltransferase 1, mitochondrial (GPAM)
3. LPA(8:0/0:0) + Tridecanoyl-CoA => Coenzyme A + PA(8:0/13:0); catalyst: 1-acyl-sn-glycerol-3-phosphate acyltransferase alpha (AGPAT1)
4. Water + PA(8:0/13:0) => DG(8:0/13:0/0:0) + Phosphate; catalyst: Phosphatidate phosphatase LPIN1 (LPIN1)
5. DG(8:0/13:0/0:0) + Nonadecanoyl-CoA => Coenzyme A + TG(8:0/13:0/19:0); catalyst: Diacylglycerol O-acyltransferase 1 (DGAT1)

Linked pathways
Glycolysis via Dihydroxyacetone phosphate

Proteins
Glycerol-3-phosphate acyltransferase 1, mitochondrial (GPAM, Q9HCL2); Glycerol-3-phosphate dehydrogenase [NAD(+)], cytoplasmic (GPD1, P21695); 1-acyl-sn-glycerol-3-phosphate acyltransferase alpha (AGPAT1, Q99943); Diacylglycerol O-acyltransferase 1 (DGAT1, O75907); Phosphatidate phosphatase LPIN1 (LPIN1, Q14693)

Metabolites
Coenzyme A; DG(8:0/13:0/0:0); Dihydroxyacetone phosphate; Glycerol 3-phosphate; Hydrogen Ion; LPA(8:0/0:0); NAD; NADH; Nonadecanoyl-CoA; Octanoyl-CoA; PA(8:0/13:0); Phosphate; TG(8:0/13:0/19:0); Tridecanoyl-CoA; Water

References
PMID 18238778, PMID 21873652, PMID 16214399, PMID 8944226, PMID 24549054, PMID 7772607, PMID 14702039, PMID 17974005

Pathway: De Novo Triacylglycerol Biosynthesis TG(8:0/13:0/19:0) (SMP0026772, PW027647)